Generated from BioCyc Pathway/Genome Database (SystemsBioinformatics/pub-data): aerobic respiration I (cytochrome c)
Organism: an organism or community that the file does not name
12 reactions and 1 gene.

reaction | equation | compartment | EC | gene rule | PMID
CYTOCHROME-C-OXIDASE-RXN-Cytochromes-CL-Red/OXYGEN-MOLECULE/PROTON//Cytochromes-CL-Ox/PROTON/WATER.74. | 4 a reduced cytochrome cL [CCO-OUT] + oxygen [CCO-IN] + 8 H+ [CCO-IN] => 4 an oxidized cytochrome cL [CCO-OUT] + 2 H2O [CCO-IN] + 4 H+ [CCO-OUT] | several | 1.9.3.1 | - | -
CYTOCHROME-C-OXIDASE-RXN-Reduced-NapC-proteins/OXYGEN-MOLECULE/PROTON//Oxidized-NapC-proteins/PROTON/WATER.82. | oxygen [CCO-IN] + 8 H+ [CCO-IN] + 4 a reduced [NapC protein] [CCO-OUT] => 2 H2O [CCO-IN] + 4 an oxidized [NapC protein] [CCO-OUT] + 4 H+ [CCO-OUT] | several | 1.9.3.1 | - | -
CYTOCHROME-C-OXIDASE-RXN-Cytochromes-c3-Reduced/OXYGEN-MOLECULE/PROTON//Cytochromes-c3-Oxidized/PROTON/WATER.84. | 4 a reduced cytochrome c3 [CCO-OUT] + oxygen [CCO-IN] + 8 H+ [CCO-IN] => 4 an oxidized cytochrome c3 [CCO-OUT] + 2 H2O [CCO-IN] + 4 H+ [CCO-OUT] | several | 1.9.3.1 | - | -
CYTOCHROME-C-OXIDASE-RXN-Reduced-cytochromes-C4/OXYGEN-MOLECULE/PROTON//Oxidized-cytochromes-C4/PROTON/WATER.84. | 4 a reduced cytochrome c4 [CCO-OUT] + oxygen [CCO-IN] + 8 H+ [CCO-IN] => 4 an oxidized cytochrome c4 [CCO-OUT] + 2 H2O [CCO-IN] + 4 H+ [CCO-OUT] | several | 1.9.3.1 | - | -
CYTOCHROME-C-OXIDASE-RXN-Reduced-CycA1-cytochromes/OXYGEN-MOLECULE/PROTON//Oxidized-CycA1-cytochromes/PROTON/WATER.90. | oxygen [CCO-IN] + 4 a reduced CycA1 cytochrome [CCO-OUT] + 8 H+ [CCO-IN] => 2 H2O [CCO-IN] + 4 an oxidized CycA1 cytochrome [CCO-OUT] + 4 H+ [CCO-OUT] | several | 1.9.3.1 | - | -
CYTOCHROME-C-OXIDASE-RXN-Reduced-cytochromes-c2/OXYGEN-MOLECULE/PROTON//Oxidized-cytochromes-c2/PROTON/WATER.84. | 4 a reduced cytochrome c2 [CCO-OUT] + oxygen [CCO-IN] + 8 H+ [CCO-IN] => 4 an oxidized cytochrome c2 [CCO-OUT] + 2 H2O [CCO-IN] + 4 H+ [CCO-OUT] | several | 1.9.3.1 | - | -
CYTOCHROME-C-OXIDASE-RXN-Cytochromes-C554-Red/OXYGEN-MOLECULE/PROTON//Cytochromes-C554-Ox/PROTON/WATER.78. | 4 a reduced cytochrome c554 [CCO-OUT] + oxygen [CCO-IN] + 8 H+ [CCO-IN] => 4 an oxidized cytochrome c554 [CCO-OUT] + 2 H2O [CCO-IN] + 4 H+ [CCO-OUT] | several | 1.9.3.1 | - | -
CYTOCHROME-C-OXIDASE-RXN-Reduced-cytochromes-c553/OXYGEN-MOLECULE/PROTON//Oxidized-cytochromes-c553/PROTON/WATER.88. | 4 a reduced cytochrome c-553 [CCO-OUT] + oxygen [CCO-IN] + 8 H+ [CCO-IN] => 4 an oxidized cytochrome c-553 [CCO-OUT] + 2 H2O [CCO-IN] + 4 H+ [CCO-OUT] | several | 1.9.3.1 | - | -
CYTOCHROME-C-OXIDASE-RXN-Cytochromes-C552-Red/OXYGEN-MOLECULE/PROTON//Cytochromes-C552-Ox/PROTON/WATER.78. | 4 a reduced cytochrome c552 [CCO-OUT] + oxygen [CCO-IN] + 8 H+ [CCO-IN] => 4 an oxidized cytochrome c552 [CCO-OUT] + 2 H2O [CCO-IN] + 4 H+ [CCO-OUT] | several | 1.9.3.1 | - | -
CYTOCHROME-C-OXIDASE-RXN-a-reduced-NrfB-protein/OXYGEN-MOLECULE/PROTON//an-oxidized-NrfB-protein/PROTON/WATER.85. | oxygen [CCO-IN] + 4 a reduced [NrfB protein] [CCO-OUT] + 8 H+ [CCO-IN] => 2 H2O [CCO-IN] + 4 an oxidized [NrfB protein] [CCO-OUT] + 4 H+ [CCO-OUT] | several | 1.9.3.1 | - | -
_1.10.2.2-RXN: 1.10.2.2-RXN | 2 an oxidized c-type cytochrome [CCO-OUT] + an ubiquinol [CCO-CYTOSOL] => 2 H+ [CCO-OUT] + 2 a reduced c-type cytochrome [CCO-OUT] + a ubiquinone [CCO-CYTOSOL] | several | 1.10.2.2 | BP0277 | -
CYTOCHROME-C-OXIDASE-RXN-Cytochromes-C-Reduced/OXYGEN-MOLECULE/PROTON//Cytochromes-C-Oxidized/PROTON/WATER.82. | oxygen [CCO-IN] + 8 H+ [CCO-IN] + 4 a reduced c-type cytochrome [CCO-OUT] => 2 H2O [CCO-IN] + 4 an oxidized c-type cytochrome [CCO-OUT] + 4 H+ [CCO-OUT] | several | 1.9.3.1 | - | -